Glycine, serine and threonine metabolism in [Faecalibacterium] sp. CAG:1138 (metagenomic species pangenome msp_1164)
Subsystem of Gut microbiome atlas model msp_1164, a genome-scale metabolic model of [Faecalibacterium] sp. CAG:1138 (metagenomic species pangenome msp_1164). It holds 12 reactions.
The model file names no subsystems; reactions are grouped by the subsystem or pathway that their identifiers have in BiGG, VMH, KEGG or MetaCyc, so a group may be only a fragment of its pathway.

1. ATP:L-aspartate 4-phosphotransferase, EC 2.7.2.4
   ATP + L-Aspartate + H+ <-> ADP + 4-Phospho-L-aspartate  (cytosol)

2. L-Aspartate-4-semialdehyde:NADP+ oxidoreductase (phosphorylating), EC 1.2.1.11
   NADP + Phosphate + L-Aspartate4-semialdehyde <-> NADPH + 4-Phospho-L-aspartate  (cytosol)

3. Sarcosine:oxygen oxidoreductase (demethylating), EC 1.5.3.1
   H2O + O2 + Sarcosine -> H2O2 + Glycine + Formaldehyde  (cytosol)

4. Glycine:2-oxoglutarate aminotransferase, EC 2.6.1.4
   2-Oxoglutarate + Glycine <-> L-Glutamate + Glyoxalate  (cytosol)

5. 3-Phosphoserine:2-oxoglutarate aminotransferase, EC 2.6.1.52
   2-Oxoglutarate + phosphoserine <-> L-Glutamate + 3-Phosphonooxypyruvate  (cytosol)

6. 3-Phospho-D-glycerate:NAD+ 2-oxidoreductase, EC 1.1.1.95
   NADH + H+ + 3-Phosphonooxypyruvate -> NAD + 3-Phosphoglycerate  (cytosol)

7. 5,10-Methylenetetrahydrofolate:glycine hydroxymethyltransferase, EC 2.1.2.1
   H2O + Glycine + 5-10-Methylenetetrahydrofolate <-> L-Serine + Tetrahydrofolate  (cytosol)

8. L-serine ammonia-lyase, EC 4.2.1.13, 4.3.1.15, 4.3.1.17, 4.3.1.19
   L-Serine -> NH3 + Pyruvate  (cytosol)

9. CDPdiacylglycerol:L-serine 3-O-phosphatidyltransferase, EC 2.7.8.8
   L-Serine + CDP-diacylglycerol -> CMP + H+ + ps_BS  (cytosol)

10. L-Cystathionine Lysteine-lyase (deaminating), EC 4.4.1.1
   H2O + Cystathionine <-> NH3 + L-Cysteine + 2-Oxobutyrate  (cytosol)

11. L-Threonine:NAD+ oxidoreductase, EC 1.1.1.103
   NADH + H+ + L-2-Amino-acetoacetate -> NAD + L-Threonine  (cytosol)

12. O-Phospho-L-homoserine phospho-lyase (adding water), EC 4.2.3.1, 4.2.99.2
   H2O + O-Phospho-L-homoserine -> Phosphate + H+ + L-Threonine  (cytosol)